PWY-8184 in an organism or community that the file does not name
Subsystem of TRUNC_100 (petemeng/metagenomics-best-practices), a genome-scale metabolic model of an organism or community that the file does not name. It holds 3 reactions and 1 gene.

- 2-Oxoglutarate + L-Leucine ⇌ L-Glutamate + 4MOP in the cytosol. L-Leucine:2-oxoglutarate aminotransferase (EC 2.6.1.42), encoded by TRUNC_100__k141_29874_33. KEGG R01090; MetaNetX MNXR96229.
- 2-Oxoglutarate + L-Valine ⇌ L-Glutamate + 3-Methyl-2-oxobutanoate in the cytosol. L-Valine:2-oxoglutarate aminotransferase (EC 2.6.1.42), encoded by TRUNC_100__k141_29874_33. KEGG R01214; MetaNetX MNXR96230.
- 2-Oxoglutarate + L-Isoleucine ⇌ L-Glutamate + 3MOP in the cytosol. L-Isoleucine:2-oxoglutarate aminotransferase (EC 2.6.1.42), encoded by TRUNC_100__k141_29874_33. KEGG R02199; MetaNetX MNXR96228.